A KEGG organism pathway
Organism: Cupriavidus sp. P-10 (Prokaryotes > Bacteria > Betaproteobacteria > Cupriavidus)
Genes are placed on KEGG's reference pathway by orthology. The organism may not use every step.
Only part of this genome's gene assignments is listed here.

Reaction sequence 1 (genes listed for only part of it)
Step 1: Phosphoenolpyruvate + D-Erythrose 4-phosphate => 2-Dehydro-3-deoxy-D-arabino-heptonate 7-phosphate. Reaction R01826.
Step 2: 2-Dehydro-3-deoxy-D-arabino-heptonate 7-phosphate => 3-Dehydroquinate. 2-Dehydro-3-deoxy-D-arabino-heptonate 7-phosphate <=> 3-Dehydroquinate + Orthophosphate (R03083, EC 4.2.3.4). Catalysed by 3-dehydroquinate synthase: aroB (CTP10_R31100).
Step 3: 3-Dehydroquinate <=> 3-Dehydroshikimate. Reaction R03084.
Step 4: 3-Dehydroshikimate <=> Shikimate. Reaction R02413.
Step 5: Shikimate => Shikimate 3-phosphate. ATP + Shikimate <=> ADP + Shikimate 3-phosphate (R02412, EC 2.7.1.71). Catalysed by shikimate kinase: aroK (CTP10_R31110).
Step 6: Shikimate 3-phosphate <=> 5-O-(1-Carboxyvinyl)-3-phosphoshikimate. Phosphoenolpyruvate + Shikimate 3-phosphate <=> Orthophosphate + 5-O-(1-Carboxyvinyl)-3-phosphoshikimate (R03460, EC 2.5.1.19). Catalysed by 3-phosphoshikimate 1-carboxyvinyltransferase: aroA (CTP10_R07470).
Step 7: 5-O-(1-Carboxyvinyl)-3-phosphoshikimate => Chorismate. 5-O-(1-Carboxyvinyl)-3-phosphoshikimate <=> Chorismate + Orthophosphate (R01714, EC 4.2.3.5). Catalysed by chorismate synthase: aroC (CTP10_R11350).

Reaction sequence 2 (genes listed for only part of it)
Step 1: Chorismate => Anthranilate. Chorismate + Ammonia <=> Anthranilate + Pyruvate + H2O (R00985, EC 4.1.3.27). Catalysed by anthranilate synthase component II: CTP10_R29750. Alternatively: Chorismate + L-Glutamine <=> Anthranilate + Pyruvate + L-Glutamate (R00986, EC 4.1.3.27). Catalysed by anthranilate synthase component II: CTP10_R29750.
Step 2: Anthranilate <=> N-(5-Phospho-D-ribosyl)anthranilate. Reaction R01073.
Step 3: N-(5-Phospho-D-ribosyl)anthranilate <=> 1-(2-Carboxyphenylamino)-1-deoxy-D-ribulose 5-phosphate. Reaction R03509.
Step 4: 1-(2-Carboxyphenylamino)-1-deoxy-D-ribulose 5-phosphate <=> Indoleglycerol phosphate. 1-(2-Carboxyphenylamino)-1-deoxy-D-ribulose 5-phosphate <=> Indoleglycerol phosphate + CO2 + H2O (R03508, EC 4.1.1.48). Catalysed by indole-3-glycerol phosphate synthase: trpC (CTP10_R29770).
Step 5: Indoleglycerol phosphate <=> L-Tryptophan. L-Serine + Indoleglycerol phosphate <=> L-Tryptophan + D-Glyceraldehyde 3-phosphate + H2O (R02722, EC 4.2.1.20). Catalysed by tryptophan synthase beta chain: trpB (CTP10_R22890).

Reaction sequence 3 (genes listed for only part of it)
Step 1: Chorismate <=> Prephenate (R01715, EC 5.4.99.5). Catalysed by chorismate mutase / prephenate dehydratase: pheA (CTP10_R07440).
Step 2: Prephenate => Phenylpyruvate. Prephenate <=> Phenylpyruvate + H2O + CO2 (R01373, EC 4.2.1.51). Catalysed by chorismate mutase / prephenate dehydratase: pheA.
Step 3: Phenylpyruvate <=> L-Phenylalanine. Reaction R00694.

Further reactions
L-Arogenate => L-Phenylalanine. L-Arogenate <=> L-Phenylalanine + H2O + CO2 (R00691, EC 4.2.1.51). Catalysed by chorismate mutase / prephenate dehydratase: pheA.
Indoleglycerol phosphate <=> Indole. Indoleglycerol phosphate <=> Indole + D-Glyceraldehyde 3-phosphate (R02340, EC 4.2.1.20). Catalysed by tryptophan synthase beta chain: trpB.
Indole => L-Tryptophan. L-Serine + Indole <=> L-Tryptophan + H2O (R00674, EC 4.2.1.20). Catalysed by tryptophan synthase beta chain: trpB.
2-Benzylmalic acid <=> 3-Benzylmalic acid (R10501, EC 4.2.1.-). Catalysed by 3-benzylmalate isomerase: CTP10_R41310.

This pathway is Phenylalanine, tyrosine and tryptophan biosynthesis - Cupriavidus sp. P-10.
KEGG pathway cupp00400
Class: Metabolism > Amino acid metabolism

Modules complete in this genome
Shikimate pathway, phosphoenolpyruvate + erythrose-4P => chorismate (M00022)
Tryptophan biosynthesis, chorismate => tryptophan (M00023)
Phenylalanine biosynthesis, chorismate => phenylpyruvate => phenylalanine (M00024)
Tyrosine biosynthesis, chorismate => HPP => tyrosine (M00025)
